Aminosugars metabolism;N-glycan synthesis in an organism or community that the file does not name
Subsystem of pkno (Chenmengpin/computational-biology), a genome-scale metabolic model of an organism or community that the file does not name. It holds 3 reactions and 4 genes.

1. UDP-GlcNAc:N-acetyl-D-glucosaminyl diphosphodolichol N-acetyl-D-glucosaminyltransferase
   N-Acetyl-D-glucosaminyldiphosphodolichol(11) + UDP-N-acetyl-D-glucosamine => N,N-Diacetylchitobiosyldiphosphodolichol_PP-Dol11(-a1)GlcNAc(4-b1)GlcNAc + H+ + UDP  (cytosol)
   Genes: PKNH_0112500 or PKNH_0409600

2. Dolichyl-diphosphooligosaccharide:protein-L-asparagine oligopolysaccharidotransferase
   N,N-Diacetylchitobiosyldiphosphodolichol_PP-Dol11(-a1)GlcNAc(4-b1)GlcNAc + protein-linkedasparagineresidue(N-glycosylationsite) => G3m8masn + Dolichol(11subunits)diphosphate + H+  (cytosol)
   Genes: PKNH_0717600 or PKNH_0914300

3. DOLASNT12
   N,N-Diacetylchitobiosyldiphosphodolichol_PP-Dol12(-a1)GlcNAc(4-b1)GlcNAc + protein-linkedasparagineresidue(N-glycosylationsite) => G3m8masn + Dolichol(12subunits)diphosphate + H+  (cytosol)
   Genes: PKNH_0717600 or PKNH_0914300